inosine-5'-phosphate biosynthesis II in Blautia hansenii DSM 20583
Subsystem of Generated by homology with MetaCyc database (JunGeng/Microbiota-D3), a genome-scale metabolic model of Blautia hansenii DSM 20583. It holds 5 reactions and 4 genes.

- IMP + H2O ⇌ 5-formamido-1-(5-phospho-D-ribosyl)-imidazole-4-carboxamide in the system. inosine monophosphate cyclohydrolase;IMP cyclohydrolase (EC 3.5.4.10), encoded by CGC63_RS05060.
- 5-amino-1-(5-phospho-D-ribosyl)imidazole-4-carboxamide + FORMYL-THF-GLU-N ⇌ 5-formamido-1-(5-phospho-D-ribosyl)-imidazole-4-carboxamide + H4PteGlun in the system. phosphoribosylaminoimidazolecarboxamide formyltransferase;AICAR transformylase;aminoimidazole carboxamide ribonucleotide formyltransferase (EC 2.1.2.3), encoded by CGC63_RS05060.
- 5-amino-1-(5-phospho-D-ribosyl)imidazole-4-carboxylate + 2 H+ ⇌ 5-amino-1-(5-phospho-beta-D-ribosyl)imidazole + CO2 in the system. phosphoribosylaminoimidazole carboxylase (EC 4.1.1.21), encoded by purE.
- ATP + L-aspartate + 5-amino-1-(5-phospho-D-ribosyl)imidazole-4-carboxylate → ADP + 5'-phosphoribosyl-4-(N-succinocarboxamide)-5-aminoimidazole + H+ + phosphate in the system. phosphoribosylaminoimidazole-succinocarboxamide synthase;phosphoribosylamidoimidazole-succinocarboxamide synthetase (EC 6.3.2.6), encoded by CGC63_RS12465.
- 5'-phosphoribosyl-4-(N-succinocarboxamide)-5-aminoimidazole ⇌ 5-amino-1-(5-phospho-D-ribosyl)imidazole-4-carboxamide + fumarate in the system. adenylosuccinate lyase;SAICAR lyase;5'-phosphoribosyl-4-(N-succinocarboxamide)-5-aminoimidazole lyase (EC 4.3.2.2), encoded by purB.